ecModel_batch (SysBioChalmers/EnzymeConstrained_humanModels): Fatty acid biosynthesis (odd-chain)
Organism: Homo sapiens
29 reactions and 1 gene.

- [ACP] [cytosol] + propanoyl-CoA [cytosol] + 6.6138e-11 prot_P49327 [extracellular] → CoA [cytosol] + propanoyl-[ACP] [cytosol]. (No1), encoded by FASN.
- H+ [cytosol] + malonyl-[ACP] [cytosol] + propanoyl-[ACP] [cytosol] + 6.6138e-11 prot_P49327 [extracellular] → [ACP] [cytosol] + 3-oxopentanoyl-[ACP] [cytosol] + CO2 [cytosol]. (No1), encoded by FASN.
- 3-oxopentanoyl-[ACP] [cytosol] + H+ [cytosol] + NADPH [cytosol] + 8.0585e-07 prot_P49327 [extracellular] → 3-hydroxypentanoyl-[ACP] [cytosol] + NADP+ [cytosol]. (No1), encoded by FASN.
- 3-hydroxypentanoyl-[ACP] [cytosol] + 6.6138e-11 prot_P49327 [extracellular] → (2E)-pentenoyl-[ACP] [cytosol] + H2O [cytosol]. (No1), encoded by FASN.
- (2E)-pentenoyl-[ACP] [cytosol] + H+ [cytosol] + NADPH [cytosol] + 8.0585e-07 prot_P49327 [extracellular] → NADP+ [cytosol] + pentanoyl-[ACP] [cytosol]. (No1), encoded by FASN.
- H+ [cytosol] + malonyl-[ACP] [cytosol] + pentanoyl-[ACP] [cytosol] + 6.6138e-11 prot_P49327 [extracellular] → [ACP] [cytosol] + 3-oxoheptanoyl-[ACP] [cytosol] + CO2 [cytosol]. (No1), encoded by FASN.
- 3-oxoheptanoyl-[ACP] [cytosol] + H+ [cytosol] + NADPH [cytosol] + 8.0585e-07 prot_P49327 [extracellular] → 3-hydroxyheptanoyl-[ACP] [cytosol] + NADP+ [cytosol]. (No1), encoded by FASN.
- 3-hydroxyheptanoyl-[ACP] [cytosol] + 6.6138e-11 prot_P49327 [extracellular] → (2E)-heptenoyl-[ACP] [cytosol] + H2O [cytosol]. (No1), encoded by FASN.
- (2E)-heptenoyl-[ACP] [cytosol] + H+ [cytosol] + NADPH [cytosol] + 8.0585e-07 prot_P49327 [extracellular] → heptanoyl-[ACP] [cytosol] + NADP+ [cytosol]. (No1), encoded by FASN.
- H+ [cytosol] + heptanoyl-[ACP] [cytosol] + malonyl-[ACP] [cytosol] + 6.6138e-11 prot_P49327 [extracellular] → [ACP] [cytosol] + 3-oxononanoyl-[ACP] [cytosol] + CO2 [cytosol]. (No1), encoded by FASN.
- 3-oxononanoyl-[ACP] [cytosol] + H+ [cytosol] + NADPH [cytosol] + 8.0585e-07 prot_P49327 [extracellular] → 3-hydroxynonanoyl-[ACP] [cytosol] + NADP+ [cytosol]. (No1), encoded by FASN.
- 3-hydroxynonanoyl-[ACP] [cytosol] + 6.6138e-11 prot_P49327 [extracellular] → (2E)-nonenoyl-[ACP] [cytosol] + H2O [cytosol]. (No1), encoded by FASN.
- (2E)-nonenoyl-[ACP] [cytosol] + H+ [cytosol] + NADPH [cytosol] + 8.0585e-07 prot_P49327 [extracellular] → NADP+ [cytosol] + nonanoyl-[ACP] [cytosol]. (No1), encoded by FASN.
- H+ [cytosol] + malonyl-[ACP] [cytosol] + nonanoyl-[ACP] [cytosol] + 6.6138e-11 prot_P49327 [extracellular] → [ACP] [cytosol] + 3-oxoundecanoyl-[ACP] [cytosol] + CO2 [cytosol]. (No1), encoded by FASN.
- 3-oxoundecanoyl-[ACP] [cytosol] + H+ [cytosol] + NADPH [cytosol] + 8.0585e-07 prot_P49327 [extracellular] → 3-hydroxyundecanoyl-[ACP] [cytosol] + NADP+ [cytosol]. (No1), encoded by FASN.
- 3-hydroxyundecanoyl-[ACP] [cytosol] + 6.6138e-11 prot_P49327 [extracellular] → (2E)-undecenoyl-[ACP] [cytosol] + H2O [cytosol]. (No1), encoded by FASN.
- (2E)-undecenoyl-[ACP] [cytosol] + H+ [cytosol] + NADPH [cytosol] + 8.0585e-07 prot_P49327 [extracellular] → NADP+ [cytosol] + undecanoyl-[ACP] [cytosol]. (No1), encoded by FASN.
- H+ [cytosol] + malonyl-[ACP] [cytosol] + undecanoyl-[ACP] [cytosol] + 6.6138e-11 prot_P49327 [extracellular] → [ACP] [cytosol] + 3-oxotridecanoyl-[ACP] [cytosol] + CO2 [cytosol]. (No1), encoded by FASN.
- 3-oxotridecanoyl-[ACP] [cytosol] + H+ [cytosol] + NADPH [cytosol] + 8.0585e-07 prot_P49327 [extracellular] → 3-hydroxytridecanoyl-[ACP] [cytosol] + NADP+ [cytosol]. (No1), encoded by FASN.
- 3-hydroxytridecanoyl-[ACP] [cytosol] + 6.6138e-11 prot_P49327 [extracellular] → (2E)-tridecenoyl-[ACP] [cytosol] + H2O [cytosol]. (No1), encoded by FASN.
- (2E)-tridecenoyl-[ACP] [cytosol] + H+ [cytosol] + NADPH [cytosol] + 8.0585e-07 prot_P49327 [extracellular] → NADP+ [cytosol] + tridecanoyl-[ACP] [cytosol]. (No1), encoded by FASN.
- H+ [cytosol] + malonyl-[ACP] [cytosol] + tridecanoyl-[ACP] [cytosol] + 6.6138e-11 prot_P49327 [extracellular] → [ACP] [cytosol] + 3-oxopentadecanoyl-[ACP] [cytosol] + CO2 [cytosol]. (No1), encoded by FASN.
- 3-oxopentadecanoyl-[ACP] [cytosol] + H+ [cytosol] + NADPH [cytosol] + 8.0585e-07 prot_P49327 [extracellular] → 3-hydroxypentadecanoyl-[ACP] [cytosol] + NADP+ [cytosol]. (No1), encoded by FASN.
- 3-hydroxypentadecanoyl-[ACP] [cytosol] + 6.6138e-11 prot_P49327 [extracellular] → (2E)-pentadecenoyl-[ACP] [cytosol] + H2O [cytosol]. (No1), encoded by FASN.
- (2E)-pentadecenoyl-[ACP] [cytosol] + H+ [cytosol] + NADPH [cytosol] + 8.0585e-07 prot_P49327 [extracellular] → NADP+ [cytosol] + pentadecanoyl-[ACP] [cytosol]. (No1), encoded by FASN.
- H+ [cytosol] + malonyl-[ACP] [cytosol] + pentadecanoyl-[ACP] [cytosol] + 6.6138e-11 prot_P49327 [extracellular] → [ACP] [cytosol] + 3-oxoheptadecanoyl-[ACP] [cytosol] + CO2 [cytosol]. (No1), encoded by FASN.
- 3-oxoheptadecanoyl-[ACP] [cytosol] + H+ [cytosol] + NADPH [cytosol] + 8.0585e-07 prot_P49327 [extracellular] → 3-hydroxyheptadecanoyl-[ACP] [cytosol] + NADP+ [cytosol]. (No1), encoded by FASN.
- 3-hydroxyheptadecanoyl-[ACP] [cytosol] + 6.6138e-11 prot_P49327 [extracellular] → (2E)-heptadecenoyl-[ACP] [cytosol] + H2O [cytosol]. (No1), encoded by FASN.
- (2E)-heptadecenoyl-[ACP] [cytosol] + H+ [cytosol] + NADPH [cytosol] + 8.0585e-07 prot_P49327 [extracellular] → heptadecanoyl-[ACP] [cytosol] + NADP+ [cytosol]. (No1), encoded by FASN.